Thiamine metabolism in Escherichia coli FVEC1302
Subsystem of AGORA2 Escherichia coli FVEC1302, a genome-scale metabolic model of Escherichia coli FVEC1302, version 2.01. It holds 15 reactions and 22 genes.

1. 4-amino-5-hydroxymethyl-2-methylpyrimidine synthetase (AHMMPS)
   5-amino-1-(5-phospho-D-ribosyl)imidazole + H2O => 4-Amino-5-hydroxymethyl-2-methylpyrimidine + glycolaldehyde + 0.5 O2 + phosphate  (cytosol)
   Genes: ECFG_RS00320
   MetaNetX MNXR80464

2. hydroxymethylpyrimidine kinase (ATP) (HMPK1), EC 2.7.1.49
   4-Amino-5-hydroxymethyl-2-methylpyrimidine + ATP => 4-Amino-2-methyl-5-phosphomethylpyrimidine + ADP + H+  (cytosol)
   Genes: ECFG_RS10620
   MetaNetX MNXR2985

3. phosphomethylpyrimidine kinase (PMPK), EC 2.7.4.7
   4-Amino-2-methyl-5-phosphomethylpyrimidine + ATP => 2-Methyl-4-amino-5-hydroxymethylpyrimidine diphosphate + ADP  (cytosol)
   Genes: 656379.3.2633_18.peg
   MetaNetX MNXR69768

4. thiamine-phosphate diphosphorylase (TMPPP), EC 2.5.1.3
   2-Methyl-4-amino-5-hydroxymethylpyrimidine diphosphate + 4-Methyl-5-(2-phosphoethyl)-thiazole + H+ => Diphosphate + Thiamin monophosphate  (cytosol)
   Genes: ECFG_RS00325
   MetaNetX MNXR55960

5. Thiamin Phosphatase (THMP), EC 3.1.3.1, 3.1.3.100, 3.1.3.2
   H2O + Thiamin monophosphate => phosphate + Thiamin  (cytosol)
   Genes: WP_001309561.1
   KEGG R02135; MetaNetX MNXR104823

6. thiamine kinase (TMK), EC 2.7.1.89
   ATP + Thiamin => ADP + H+ + Thiamin monophosphate  (cytosol)
   Genes: ECFG_RS15975 or WP_001116587.1

7. thiamine-phosphate kinase (TMPK), EC 2.7.4.16
   ATP + Thiamin monophosphate => ADP + Thiamine diphosphate  (cytosol)
   Genes: WP_000742099.1 or ECFG_RS19665

8. Thiamine-phosphate diphosphorylase (TMPPP_1)
   2-Methyl-4-amino-5-hydroxymethylpyrimidine diphosphate + 4-Methyl-5-[2-(phosphonooxy)ethyl]-1,3-thiazole-2-carboxylate + 2 H+ <=> CO2 + Diphosphate + Thiamin monophosphate  (cytosol)
   Genes: 656379.3.5236_5.peg

9. thiaminase (TMN), EC 3.5.99.2
   H2O + Thiamin => 4-Amino-5-hydroxymethyl-2-methylpyrimidine + 4-Methyl-5-(2-hydroxyethyl)-thiazole + H+  (cytosol)
   Genes: WP_001237072.1 or ECFG_RS18265
   MetaNetX MNXR5106

10. hydroxyethylthiazole kinase (HETZK), EC 2.7.1.50
   4-Methyl-5-(2-hydroxyethyl)-thiazole + ATP => 4-Methyl-5-(2-phosphoethyl)-thiazole + ADP + H+  (cytosol)
   Genes: WP_001195596.1 or ECFG_RS10615
   MetaNetX MNXR2946

11. 4-amino-2-methyl-5-phosphomethylpyrimidine synthetase (AMPMS2)
   5-amino-1-(5-phospho-D-ribosyl)imidazole + H2O + NAD+ => 4-Amino-2-methyl-5-phosphomethylpyrimidine + 2 Formate + 3 H+ + NADH  (cytosol)
   MetaNetX MNXR68362

12. 4-amino-2-methyl-5-phosphomethylpyrimidine synthetase (AMPMS3)
   5-amino-1-(5-phospho-D-ribosyl)imidazole + S-Adenosyl-L-methionine => 4-Amino-2-methyl-5-phosphomethylpyrimidine + carbon monoxide + 5-Deoxyadenosine + Formate + 2 H+ + L-methionine  (cytosol)
   Genes: 656379.3.5237_16.peg

13. tRNA uracil 4-sulfurtransferase (THII)
   Adenylyl-[ThiS protein] + S-sulfanylcysteine-[IscS protein] + NADPH <=> AMP + HS-[IscS protein] + NADP+ + Thiocarboxy-[ThiS protein]  (cytosol)
   Genes: 656379.3.905_15.peg

14. Thiazole synthase (DXYTST)
   1-deoxy-D-xylulose 5-phosphate + Iminoglycine + Thiocarboxy-[ThiS protein] <=> 2-[(2R,5Z)-2-Carboxy-4-methylthiazol-5(2H)-ylidene]ethyl phosphate + 2 H2O + H+ + [ThiS protein]  (cytosol)
   Genes: 656379.3.5233.peg

15. thiazole phosphate synthesis (THZPSN)
   ATP + L-cysteine + 1-deoxy-D-xylulose 5-phosphate + L-tyrosine => 4-Hydroxy-benzyl alcohol + 4-Methyl-5-(2-phosphoethyl)-thiazole + L-alanine + AMP + CO2 + H2O + H+ + Diphosphate  (cytosol)
   Genes: ECFG_RS00340 and WP_000144587.1 and (ECFG_RS00335 or WP_001166230.1) and unknown gene and ECFG_RS00330 and unknown gene
   MetaNetX MNXR69971

Genes: ECFG_RS00320, 656379.3.5237_16.peg, 656379.3.5233.peg, WP_001195596.1, ECFG_RS10615, ECFG_RS10620, 656379.3.2633_18.peg, 656379.3.905_15.peg, WP_001309561.1, ECFG_RS00340, WP_000144587.1, ECFG_RS00335, WP_001166230.1, ECFG_RS00330, ECFG_RS15975, WP_001116587.1, WP_001237072.1, ECFG_RS18265, WP_000742099.1, ECFG_RS19665, ECFG_RS00325, 656379.3.5236_5.peg